Organism: Homo sapiens
Category: Metabolic

Steps
1. NADH + Dihydroxyacetone phosphate + Hydrogen Ion => NAD + Glycerol 3-phosphate; catalysed by Glycerol-3-phosphate dehydrogenase [NAD(+)], cytoplasmic (GPD1)
2. Palmityl-CoA + Glycerol 3-phosphate => Coenzyme A + LPA(16:0/0:0); catalysed by Glycerol-3-phosphate acyltransferase 1, mitochondrial (GPAM)
3. Stearoyl-CoA + LPA(16:0/0:0) => Coenzyme A + PA(16:0/18:0); catalysed by 1-acyl-sn-glycerol-3-phosphate acyltransferase alpha (AGPAT1)
4. Water + PA(16:0/18:0) => DG(16:0/18:0/0:0) + Phosphate; catalysed by Phosphatidate phosphatase LPIN1 (LPIN1)
5. DG(16:0/18:0/0:0) + Meadoyl-CoA => Coenzyme A + TG(16:0/18:0/20:3(5Z,8Z,11Z)); catalysed by Diacylglycerol O-acyltransferase 1 (DGAT1)

Linked pathways
Glycolysis via Dihydroxyacetone phosphate

Proteins
Glycerol-3-phosphate acyltransferase 1, mitochondrial (GPAM, Q9HCL2); Glycerol-3-phosphate dehydrogenase [NAD(+)], cytoplasmic (GPD1, P21695); 1-acyl-sn-glycerol-3-phosphate acyltransferase alpha (AGPAT1, Q99943); Diacylglycerol O-acyltransferase 1 (DGAT1, O75907); Phosphatidate phosphatase LPIN1 (LPIN1, Q14693)

Metabolites
Coenzyme A; DG(16:0/18:0/0:0); Dihydroxyacetone phosphate; Glycerol 3-phosphate; Hydrogen Ion; LPA(16:0/0:0); Meadoyl-CoA; NAD; NADH; PA(16:0/18:0); Palmityl-CoA; Phosphate; Stearoyl-CoA; TG(16:0/18:0/20:3(5Z,8Z,11Z)); Water

Description
A triglyceride (TG, triacylglycerol, TAG, or triacylglyceride) is an ester derived from glycerol and three fatty acids. Triglycerides are the main constituents of body fat in humans and other animals, as well as vegetable fat. They are also present in the blood to enable the bidirectional transference of adipose fat and blood glucose from the liver, and are a major component of human skin oils. (Wikipedia) De novo biosynthesis of triglycerides is also known as the phosphatidic acid pathway, and it is mainly associated with the liver and adipose tissue. All membrane-localized enzymes are coloured dark green in the image. First, dihydroxyacetone phosphate (or glycerone phosphate) from glycolysis is used by the cytosolic enzyme glycerol-3-phosphate dehydrogenase [NAD(+)] to synthesize sn-glycerol 3-phosphate. Second, the mitochondrial outer membrane enzyme glycerol-3-phosphate acyltransferase esterifies an acyl-group to the sn-1 position of sn-glycerol 3-phosphate to form 1-acyl-sn-glycerol 3-phosphate (lysophosphatidic acid or LPA). The next three steps are localized to the endoplasmic reticulum membrane. The enzyme 1-acyl-sn-glycerol-3-phosphate acyltransferase converts LPA into phosphatidic acid (1,2-diacyl-sn-glycerol 3-phosphate) by esterifying an acyl-group to the sn-2 position of the glycerol backbone. Next, magnesium-dependent phosphatidate phosphatase catalyzes the conversion of phosphatidic acid into diacylglycerol. Last, the enzyme diacylglycerol O-acyltransferase synthesizes triacylglycerol from diacylglycerol and a fatty acyl-CoA.

References
PMID 18238778, PMID 21873652, PMID 16214399, PMID 8944226, PMID 24549054, PMID 7772607, PMID 14702039, PMID 17974005

Pathway: De Novo Triacylglycerol Biosynthesis TG(16:0/18:0/20:3(5Z,8Z,11Z)) (SMP0017679, PW018554)